16bestgem Ectocarpus sp6 SP: mevalonate pathway I
Organism: Ectocarpus
7 reactions and 24 genes.

- 2 NADP+ + CoA + (R)-mevalonate ⇌ 2 H+ + 2 NADPH + (S)-3-hydroxy-3-methylglutaryl-CoA in the cytosol. (R)-Mevalonate:NADP+ oxidoreductase (CoA acylating), encoded by (Ecto_sp6_S_contig65_15383_1) or (Ecto_sp6_S_contig38_10908_1) or (Ecto_sp6_S_contig65_15383_1 and Ecto_sp6_S_contig38_10908_1) or (Ecto_sp6_S_contig38_10910_1) or (Ecto_sp6_S_contig7_15941_1).
- acetoacetyl-CoA + H2O + acetyl-CoA ⇌ H+ + CoA + (S)-3-hydroxy-3-methylglutaryl-CoA in the cytosol. (S)-3-Hydroxy-3-methylglutaryl-CoA acetoacetyl-CoA-lyase, encoded by (Ecto_sp6_S_contig52_13675_1) or (Ecto_sp6_S_contig88_17859_1) or (Ecto_sp6_S_contig62_15040_1) or (Ecto_sp6_S_contig23_7197_1) or (Ecto_sp6_S_contig62_15040_1 and Ecto_sp6_S_contig88_17859_1).
- 2 acetyl-CoA ⇌ acetoacetyl-CoA + CoA in the cytosol. Acetyl-CoA:acetyl-CoA C-acetyltransferase, encoded by (Ecto_sp6_S_contig8_17181_1) or (Ecto_sp6_S_contig101_808_1) or (Ecto_sp6_S_contig43_12239_1) or (Ecto_sp6_S_contig28_8347_1) or (Ecto_sp6_S_contig13_2729_1) or (Ecto_sp6_S_contig3_8896_1) or (Ecto_sp6_S_contig58_14411_1) or (Ecto_sp6_S_contig76_16696_1).
- (R)-mevalonate + ATP ⇌ H+ + (R)-5-phosphomevalonate + ADP in the cytosol. ATP:(R)-mevalonate 5-phosphotransferase, encoded by Ecto_sp6_S_contig13_2692_1.
- (R)-5-phosphomevalonate + ATP ⇌ (R)-mevalonate diphosphate + ADP in the cytosol. ATP:(R)-5-phosphomevalonate phosphotransferase, encoded by Ecto_sp6_S_contig42_12073_1.
- (R)-mevalonate diphosphate + ATP → 3-methylbut-3-en-1-yl diphosphate + CO2 + ADP + phosphate in the cytosol. ATP:(R)-5-diphosphomevalonate carboxy-lyase (dehydrating), encoded by (Ecto_sp6_S_contig41_11879_1) or (Ecto_sp6_S_contig41_11878_1) or (Ecto_sp6_S_contig34_10190_1) or (Ecto_sp6_S_contig41_11879_1 and Ecto_sp6_S_contig41_11878_1).
- 3-methylbut-3-en-1-yl diphosphate ⇌ prenyl diphosphate in the cytosol. Isopentenyl-diphosphate delta3-delta2-isomerase, encoded by (Ecto_sp6_S_contig63_15233_1) or (Ecto_sp6_S_contig151_4222_1) or (Ecto_sp6_S_contig54_13954_1).

Genes: Ecto_sp6_S_contig65_15383_1, Ecto_sp6_S_contig38_10908_1, Ecto_sp6_S_contig38_10910_1, Ecto_sp6_S_contig7_15941_1, Ecto_sp6_S_contig8_17181_1, Ecto_sp6_S_contig101_808_1, Ecto_sp6_S_contig43_12239_1, Ecto_sp6_S_contig28_8347_1, Ecto_sp6_S_contig13_2729_1, Ecto_sp6_S_contig3_8896_1, Ecto_sp6_S_contig58_14411_1, Ecto_sp6_S_contig76_16696_1, Ecto_sp6_S_contig41_11879_1, Ecto_sp6_S_contig41_11878_1, Ecto_sp6_S_contig34_10190_1, Ecto_sp6_S_contig52_13675_1, Ecto_sp6_S_contig88_17859_1, Ecto_sp6_S_contig62_15040_1, Ecto_sp6_S_contig23_7197_1, Ecto_sp6_S_contig63_15233_1, Ecto_sp6_S_contig151_4222_1, Ecto_sp6_S_contig54_13954_1, Ecto_sp6_S_contig13_2692_1, Ecto_sp6_S_contig42_12073_1